One subsystem of 2702.482 (emmamglass/bacterialvaginosis_interactions), a genome-scale metabolic model of Gardnerella vaginalis: 4 reactions and 3 genes.
The model file names no subsystems; reactions are grouped by the subsystem or pathway that their identifiers have in BiGG, VMH, KEGG or MetaCyc, so a group may be only a fragment of its pathway.
The model names genes by KEGG entries, such as gvh:HMPREF9231_0304. These are probably homologs, not this organism's own genes.

1. Propionyl-Coa Carboxylase, EC 6.4.1.3
   Propionyl-CoA + ATP + H2CO3 => D-methylmalonyl-CoA + ADP + Phosphate + H+  (cytosol)
   Genes: gvh:HMPREF9231_0304 or gva:HMPREF0424_1199

2. Valine Transaminase, EC 2.6.1.42, 2.6.1.6
   L-Valine + 2-Oxoglutarate <=> 3-Methyl-2-oxobutanoate + L-Glutamate  (cytosol)
   Genes: gva:HMPREF0424_0858

3. Isoleucine Transaminase, EC 2.6.1.42
   L-Isoleucine + 2-Oxoglutarate <=> 3MOP + L-Glutamate  (cytosol)
   Genes: gva:HMPREF0424_0858

4. BRANCHED-CHAINAMINOTRANSFERLEU-RXN, EC 2.6.1.42, 2.6.1.6, 2.6.1.67
   L-Leucine + 2-Oxoglutarate <=> 4MOP + L-Glutamate  (cytosol)
   Genes: gva:HMPREF0424_0858

Genes: gvh:HMPREF9231_0304, gva:HMPREF0424_1199, gva:HMPREF0424_0858

Subsystem: Valine, leucine and isoleucine degradation